NL_bin_18_pep (JianfengLiu1/Biohydrogen_GEMs_iMeta): Transport of unknown mechanism
Organism: an organism or community that the file does not name
3 reactions.
The model file names no subsystems; reactions are grouped by the subsystem or pathway that their identifiers have in BiGG, VMH, KEGG or MetaCyc, so a group may be only a fragment of its pathway.

Boundary reactions, cytosol, both ways: Biotin.
Boundary reactions, extracellular space, leaves the system: Hydroxylamine.
Boundary reactions, extracellular space, both ways: Thiamin.